Androgen metabolism in Homo sapiens
Subsystem of blankName (saracardoso/Metabolic_Models), a genome-scale metabolic model of Homo sapiens. It holds 29 reactions and 23 genes.

1. MAR01945, EC 1.14.99.9
   H+ + NADPH + O2 + pregnenolone => 17alpha-hydroxypregnenolone + H2O + NADP+  (endoplasmic reticulum)
   Genes: CYP17A1 Closed in the default model.

2. MAR01960, EC 1.14.99.-
   17alpha-hydroxypregnenolone + NADPH + O2 => acetate + dehydroepiandrosterone + H2O + NADP+  (endoplasmic reticulum)
   Genes: CYP17A1 or BCO2
   Evidence: PMID 7578007, 10049998, 7578007, 10049998 Closed in the default model.

3. MAR01968, EC 1.1.1.145
   dehydroepiandrosterone + NAD+ => 5-androstene-3,17-dione + H+ + NADH  (endoplasmic reticulum)
   Genes: HSD3B1 or HSD3B2 Closed in the default model.

4. MAR01971, EC 5.3.3.1
   5-androstene-3,17-dione + H+ + NAD+ => 4-androstene-3,17-dione + NADH  (endoplasmic reticulum)
   Genes: HSD3B1 or HSD3B2
   Evidence: PMID 2243100, 9536209 Closed in the default model.

5. MAR01974, EC 1.1.1.62, 1.1.1.64
   4-androstene-3,17-dione + H+ + NADPH => NADP+ + testosterone  (endoplasmic reticulum)
   Genes: HSD17B6 or HSD17B2 or HSD17B1 or HSD17B3 or HSD17B7 or HSD17B12 or AKR1C3 or HSD17B11 or HSD17B8
   Evidence: PMID 10049998 Closed in the default model.

6. MAR01977, EC 1.3.1.22
   H+ + NADPH + testosterone => 5-alpha-dihydrotestosterone + NADP+  (endoplasmic reticulum)
   Genes: SRD5A3 or SRD5A1 or SRD5A2
   Evidence: PMID 2339109, 1944596, 9208814, 17986282, 9536209 Closed in the default model.

7. MAR02015, EC 1.3.1.22
   4-androstene-3,17-dione + H+ + NADPH => 5alpha-androstane-3,17-dione + NADP+  (endoplasmic reticulum)
   Genes: SRD5A3 or SRD5A1 or SRD5A2 Closed in the default model.

8. MAR02017, EC 1.1.1.209, 1.1.1.213, 1.1.1.50
   5alpha-androstane-3,17-dione + H+ + NADH => androsterone + NAD+  (endoplasmic reticulum)
   Genes: AKR1C2 or AKR1C1 or AKR1C3 or AKR1C4 Closed in the default model.

9. MAR02019, EC 1.1.1.209, 1.1.1.213, 1.1.1.50
   5alpha-androstane-3,17-dione + H+ + NADPH => androsterone + NADP+  (endoplasmic reticulum)
   Genes: AKR1C2 or AKR1C1 or AKR1C3 or AKR1C4 Closed in the default model.

10. MAR02020, EC 3.1.6.2
   androsterone sulfate + H2O <=> androsterone + H+ + sulfate  (cytosol)
   Genes: STS
   Evidence: PMID 2969800

11. MAR02025, EC 3.1.6.2
   5-alpha-dihydrotestosterone + H+ + sulfate => 5alpha-dihydrotestosterone-sulfate + H2O  (cytosol)
   Genes: STS
   Evidence: PMID 11886493 Closed in the default model.

12. MAR01944, EC 1.14.99.9
   H+ + NADPH + O2 + pregnenolone => 17alpha-hydroxypregnenolone + H2O + NADP+  (cytosol)
   Genes: CYP17A1
   Evidence: PMID 10406467

13. MAR01958, EC 4.1.2.30
   17alpha-hydroxypregnenolone + 2 H+ + 2 NADPH + O2 => acetaldehyde + dehydroepiandrosterone + 2 H2O + 2 NADP+  (cytosol)
   Genes: CYP17A1
   Evidence: PMID 10406467, 9536209 Closed in the default model.

14. MAR01967, EC 1.1.1.145
   dehydroepiandrosterone + NAD+ => 5-androstene-3,17-dione + H+ + NADH  (cytosol)
   Genes: HSD3B1 or HSD3B2 Closed in the default model.

15. MAR01970, EC 5.3.3.1
   5-androstene-3,17-dione + H+ + NAD+ => 4-androstene-3,17-dione + NADH  (cytosol)
   Genes: HSD3B1 or HSD3B2
   Evidence: PMID 2243100, 9536209 Closed in the default model.

16. MAR01973, EC 1.1.1.62, 1.1.1.64
   4-androstene-3,17-dione + H+ + NADPH => NADP+ + testosterone  (cytosol)
   Genes: HSD17B6 or HSD17B2 or HSD17B1 or HSD17B3 or HSD17B7 or HSD17B12 or AKR1C3 or HSD17B11 or HSD17B8
   Evidence: PMID 2197970, 8547185, 8075637, 9536209, 10049998 Closed in the default model.

17. MAR01976, EC 1.3.1.22
   H+ + NADPH + testosterone => 5-alpha-dihydrotestosterone + NADP+  (cytosol)
   Genes: SRD5A3 or SRD5A1 or SRD5A2
   Evidence: PMID 2339109, 1944596, 9208814, 17986282, 9536209 Closed in the default model.

18. MAR01978, EC 1.1.1.50
   5-alpha-dihydrotestosterone + H+ + NADPH <=> 5alpha-androstane-3alpha,17beta-diol + NADP+  (cytosol)
   Genes: AKR1C4
   Evidence: PMID 11134149, 10487690

19. MAR02014, EC 1.3.1.3, 1.3.99.6
   4-androstene-3,17-dione + H+ + NADPH <=> 5alpha-androstane-3,17-dione + NADP+  (cytosol)
   Genes: AKR1D1

20. MAR02016, EC 1.1.1.209, 1.1.1.213, 1.1.1.50
   5alpha-androstane-3,17-dione + H+ + NADH => androsterone + NAD+  (cytosol)
   Genes: AKR1C2 or AKR1C1 or AKR1C3 or AKR1C4 Closed in the default model.

21. MAR02018, EC 1.1.1.209, 1.1.1.213, 1.1.1.50
   5alpha-androstane-3,17-dione + H+ + NADPH => androsterone + NADP+  (cytosol)
   Genes: AKR1C2 or AKR1C1 or AKR1C3 or AKR1C4 Closed in the default model.

22. MAR01969, EC 2.8.2.4
   dehydroepiandrosterone + PAPS => dehydroepiandrosterone sulfate + H+ + PAP  (cytosol)
   Genes: SULT1E1
   Evidence: PMID 7589785, 10049998

23. MAR01959, EC 1.14.99.-
   17alpha-hydroxypregnenolone + NADPH + O2 => acetate + dehydroepiandrosterone + H2O + NADP+  (cytosol)
   Genes: CYP17A1 or BCO2
   Evidence: PMID 7578007, 10049998, 7578007, 10049998

24. MAR01962, EC 2.8.2.2
   17alpha-hydroxypregnenolone + PAPS => 17alpha-hydroxypregnenolone sulfate + H+ + PAP  (cytosol)
   Genes: SULT2B1
   Evidence: PMID 1606923, 10049998

25. MAR01963, EC 3.1.6.2
   17alpha-hydroxypregnenolone sulfate + H2O => 17alpha-hydroxypregnenolone + H+ + sulfate  (cytosol)
   Genes: STS
   Evidence: PMID 1606923, 10049998 Closed in the default model.

26. MAR01982, EC 1.1.1.145
   17alpha-hydroxypregnenolone + NAD+ => H+ + NADH + pregn-5-ene-3,20-dione-17-ol  (cytosol)
   Genes: HSD3B1 or HSD3B2
   Evidence: PMID 2243100, 2770297, 1944309, 12832414 Closed in the default model.

27. MAR01983, EC 5.3.3.1
   pregn-5-ene-3,20-dione-17-ol => 17alpha-hydroxyprogesterone  (cytosol)
   Genes: HSD3B1 or HSD3B2
   Evidence: PMID 2243100 Closed in the default model.

28. MAR01952, EC 2.8.2.2
   PAPS + pregnenolone => H+ + PAP + pregnenolone sulfate  (cytosol)
   Genes: SULT2B1

29. MAR01953, EC 3.1.6.2
   H2O + pregnenolone sulfate => H+ + pregnenolone + sulfate  (cytosol)
   Genes: STS
   Evidence: PMID 10049998, 1606923 Closed in the default model.

Genes: CYP17A1, SULT2B1, STS, BCO2, HSD3B1, HSD3B2, SULT1E1, HSD17B6, HSD17B2, HSD17B1, HSD17B3, HSD17B7, HSD17B12, AKR1C3, HSD17B11, HSD17B8, SRD5A3, SRD5A1, SRD5A2, AKR1C4, AKR1D1, AKR1C2, AKR1C1